MEint2729Balanced (celawson87/reverseEcology): Aminotransferases:Aromatic Pathway and More, A work in progress|Histidine Biosynthesis|Homogentisate pathway of aromatic compound degradation
Organism: an organism or community that the file does not name
3 reactions and 2 genes.

reaction | equation | compartment | EC | gene rule | PMID
L-Tyrosine:2-oxoglutarate aminotransferase | L-Tyrosine + 2-Oxoglutarate ⇌ L-Glutamate + p-hydroxyphenylpyruvate | cytoplasm | 2.6.1.1, 2.6.1.1, 2.6.1.9, 2.6.1.5, 2.6.1.57, 2.6.1.9 | (kb|g.236111.CDS.1120 or kb|g.236111.CDS.1498) and unknown gene | -
5-Amino-2-oxopentanoate:2-oxoglutarate aminotransferase | 2-Oxoglutarate + L-histidinol-phosphate ⇌ L-Glutamate + imidazole acetol-phosphate | cytoplasm | 2.6.1.9 | (kb|g.236111.CDS.1120 or kb|g.236111.CDS.1498) and unknown gene | -
L-Phenylalanine:2-oxoglutarate aminotransferase | 2-Oxoglutarate + L-Phenylalanine ⇌ L-Glutamate + Phenylpyruvate | cytoplasm | 2.6.1.1, 2.6.1.1, 2.6.1.9, 2.6.1.5, 2.6.1.57, 2.6.1.58, 2.6.1.9 | (kb|g.236111.CDS.1120 or kb|g.236111.CDS.1498) and unknown gene | -